One subsystem of Lactobacillus rhamnosus strain Lrh30 (Tjmoutinho/Lactobacillus), a genome-scale metabolic model of Lacticaseibacillus rhamnosus: 45 reactions and 41 genes.
The model file names no subsystems; reactions are grouped by the subsystem or pathway that their identifiers have in BiGG, VMH, KEGG or MetaCyc, so a group may be only a fragment of its pathway.

- ATP + CMP + H+ <=> ADP + CDP in the cytosol. ATP:CMP phosphotransferase (EC 2.7.4.14, 2.7.4.25), encoded by 47715_._156_._peg_._2825.
- CDP + trdrd => H2O + dCDP + trdox in the cytosol. 2'-Deoxycytidine diphosphate:oxidized-thioredoxin 2'-oxidoreductase (EC 1.17.4.1), encoded by (47715_._156_._peg_._820 or 47715_._156_._peg_._821) and 47715_._156_._peg_._2672 and 47715_._156_._peg_._822.
- ATP + dCDP <=> ADP + dCTP in the cytosol. ATP:dCDP phosphotransferase (EC 2.7.4.6), encoded by 47715_._156_._peg_._2662.
- 2 H2O + dCTP <=> PPi + NH3 + H+ + dUMP in the cytosol. dCTP aminohydrolase (dUMP-forming) (EC 3.5.4.30), encoded by 47715_._156_._peg_._2536.
- ATP + Deoxyuridine <=> ADP + H+ + dUMP in the cytosol. ATP:deoxyuridine 5'-phosphotransferase (EC 2.7.1.21), encoded by 47715_._156_._peg_._1257.
- ATP + H+ + dUMP <=> ADP + dUDP in the cytosol. ATP:dUMP phosphotransferase (EC 2.7.4.4, 2.7.4.9), encoded by 47715_._156_._peg_._2191.
- ATP + dUDP <=> ADP + dUTP in the cytosol. ATP:dUDP phosphotransferase (EC 2.7.4.6), encoded by 47715_._156_._peg_._2662.
- H2O + dUTP => PPi + 2 H+ + dUMP in the cytosol. dUTP nucleotidohydrolase (EC 3.6.1.19, 3.6.1.23), encoded by 47715_._156_._peg_._435 or 47715_._156_._peg_._2015.
- 5-10-Methylenetetrahydrofolate + dUMP => dTMP + Dihydrofolate in the cytosol. 5,10-Methylenetetrahydrofolate:dUMP C-methyltransferase (EC 2.1.1.45), encoded by 47715_._156_._peg_._2834.
- ATP + Thymidine <=> ADP + H+ + dTMP in the cytosol. ATP:thymidine 5'-phosphotransferase (EC 2.7.1.21), encoded by 47715_._156_._peg_._1257.
- ATP + H+ + dTMP <=> ADP + dTDP in the cytosol. ATP:dTMP phosphotransferase (EC 2.7.4.12, 2.7.4.13, 2.7.4.9), encoded by 47715_._156_._peg_._1021.
- ATP + dTDP <=> ADP + TTP in the cytosol. ATP:dTDP phosphotransferase (EC 2.7.4.6), encoded by 47715_._156_._peg_._2662.
- ATP + H+ + dCMP <=> ADP + dCDP in the cytosol. ATP:dCMP phosphotransferase (EC 2.7.4.14, 2.7.4.25), encoded by 47715_._156_._peg_._2825.
- NADPH + H+ + trdox <=> NADP + trdrd in the cytosol. NADPH:oxidized-thioredoxin oxidoreductase (EC 1.6.4.5, 1.8.1.9), encoded by 47715_._156_._peg_._10 or 47715_._156_._peg_._2322.
- CTP + trdrd => H2O + dCTP + trdox in the cytosol. 2'-Deoxyuridine 5'-triphosphate:oxydized-thioredoxin 2'-oxidoreductase (EC 1.17.4.2), encoded by 47715_._156_._peg_._1182.
- UTP + trdrd => H2O + dUTP + trdox in the cytosol. 2'-Deoxyuridine 5'-triphosphate:oxydized-thioredoxin 2'-oxidoreductase (EC 1.17.4.2), encoded by 47715_._156_._peg_._1182.
- UDP + trdrd => H2O + dUDP + trdox in the cytosol. 2'-Deoxyuridine 5'-diphosphate:oxidized-thioredoxin 2'-oxidoreductase (EC 1.17.4.1), encoded by (47715_._156_._peg_._820 or 47715_._156_._peg_._821) and 47715_._156_._peg_._2672 and 47715_._156_._peg_._822.
- ATP + CDP <=> ADP + CTP in the cytosol. ATP:CDP phosphotransferase (EC 2.7.4.6), encoded by 47715_._156_._peg_._2662.
- ATP + NH3 + UTP <=> ADP + Phosphate + CTP + 2 H+ in the cytosol. UTP:ammonia ligase(ADP-forming) (EC 6.3.4.2), encoded by 47715_._156_._peg_._3053 or 47715_._156_._peg_._243.
- H2O + H+ + dCMP => NH3 + dUMP in the cytosol. dCMP aminohydrolase (EC 3.5.4.12), encoded by 47715_._156_._peg_._836.
- H2O + S-Dihydroorotate <=> H+ + N-Carbamoyl-L-aspartate in the cytosol. (S)-Dihydroorotate amidohydrolase (EC 3.5.2.3), encoded by 47715_._156_._peg_._802.
- ITP + Cytidine <=> CMP + H+ + IDP in the cytosol. ITP:cytidine 5'-phosphotransferase (EC 2.7.1.48), encoded by 47715_._156_._peg_._2825.
- ITP + Uridine <=> H+ + IDP + UMP in the cytosol. ITP:uridine 5'-phosphotransferase (EC 2.7.1.48), encoded by 47715_._156_._peg_._2099.
- GTP + Uridine <=> GDP + H+ + UMP in the cytosol. GTP:uridine 5'-phosphotransferase (EC 2.7.1.48), encoded by 47715_._156_._peg_._2099.
- ATP + H+ + UMP <=> ADP + UDP in the cytosol. ATP:UMP phosphotransferase (EC 2.7.4.14, 2.7.4.22, 2.7.4.4), encoded by 47715_._156_._peg_._692 or 47715_._156_._peg_._2191.
- ATP + Uridine <=> ADP + H+ + UMP in the cytosol. ATP:uridine 5'-phosphotransferase (EC 2.7.1.48), encoded by 47715_._156_._peg_._2099.
- GTP + Cytidine <=> GDP + CMP + H+ in the cytosol. GTP:cytidine 5'-phosphotransferase (EC 2.7.1.-, 2.7.1.48), encoded by 47715_._156_._peg_._2099.
- H2O + 2',3'-Cyclic CMP => H+ + 3'-CMP in the cytosol. 2',3'-Cyclic CMP 3'-nucleotidohydrolase (EC 3.1.4.16), encoded by 47715_._156_._peg_._1700.
- H2O + 2',3'-Cyclic UMP => H+ + 3'-UMP in the cytosol. 2',3'-Cyclic UMP 3'-nucleotidohydrolase (EC 3.1.4.16), encoded by 47715_._156_._peg_._1700.
- H2O + 2 ATP + L-Glutamine + H2CO3 => 2 ADP + Phosphate + L-Glutamate + 2 H+ + Carbamoylphosphate in the cytosol. hydrogen-carbonate:L-glutamine amido-ligase (ADP-forming, carbamate-phosphorylating) (EC 6.3.5.5), encoded by 47715_._156_._peg_._800 and 47715_._156_._peg_._801.
- L-Aspartate + Carbamoylphosphate => Phosphate + H+ + N-Carbamoyl-L-aspartate in the cytosol. Carbamoyl-phosphate:L-aspartate carbamoyltransferase (EC 2.1.3.2), encoded by 47715_._156_._peg_._803.
- ATP + Cytidine <=> ADP + CMP + H+ in the cytosol. ATP:cytidine 5'-phosphotransferase (EC 2.7.1.-, 2.7.1.213, 2.7.1.48), encoded by 47715_._156_._peg_._2099.
- H2O + H+ + Deoxycytidine => NH3 + Deoxyuridine in the cytosol. Deoxycytidine aminohydrolase (EC 3.5.4.14, 3.5.4.5), encoded by 47715_._156_._peg_._2536 or 47715_._156_._peg_._2200.
- Phosphate + Deoxyuridine <=> Uracil + deoxyribose-1-phosphate in the cytosol. deoxyuridine:orthophosphate 2-deoxy-D-ribosyltransferase (EC 2.4.2.1, 2.4.2.23, 2.4.2.3), encoded by 47715_._156_._peg_._498 or 47715_._156_._peg_._966.
- Uracil + ribose-5-phosphate => H2O + Pseudouridine 5'-phosphate in the cytosol. uracil hydro-lyase (adding D-ribose 5-phosphate;pseudouridine-5'-phosphate-forming) (EC 3.2.-.-, 4.2.1.70), encoded by 47715_._156_._peg_._1688 and 47715_._156_._peg_._1996 and 47715_._156_._peg_._806.
- Uracil + PRPP => PPi + H+ + UMP in the cytosol. UMP:diphosphate phospho-alpha-D-ribosyltransferase (EC 2.4.2.9), encoded by 47715_._156_._peg_._1263 and 47715_._156_._peg_._805.
- Phosphate + Uridine <=> Uracil + Ribose 1-phosphate in the cytosol. Uridine:phosphate alpha-D-ribosyltransferase (EC 2.4.2.2, 2.4.2.3), encoded by 47715_._156_._peg_._966 or 47715_._156_._peg_._455.
- Phosphate + Cytidine <=> Cytosine + Ribose 1-phosphate in the cytosol. Cytidine:orthophosphate alpha-D-ribosyltransferase (EC 2.4.2.2), encoded by 47715_._156_._peg_._966.
- O2 + S-Dihydroorotate => H2O2 + Orotate in the cytosol. (S)-dihydroorotate:fumarate oxidoreductase (EC 1.3.3.1, 1.3.98.1), encoded by 47715_._156_._peg_._2357.
- PRPP + Orotate => PPi + H+ + Orotidylic acid in the cytosol. Orotidine-5'-phosphate:diphosphate phospho-alpha-D-ribosyl-transferase (EC 2.4.2.10), encoded by 47715_._156_._peg_._796 or (47715_._156_._peg_._2376 or 47715_._156_._peg_._2445).
- H+ + Orotidylic acid => CO2 + UMP in the cytosol. orotidine-5'-phosphate carboxy-lyase (UMP-forming) (EC 4.1.1.23), encoded by 47715_._156_._peg_._797 or 47715_._156_._peg_._798.
- H2O + H+ + Cytidine => NH3 + Uridine in the cytosol. Cytidine aminohydrolase (EC 3.5.4.5), encoded by 47715_._156_._peg_._2536 or 47715_._156_._peg_._2200.
- ATP + UDP <=> ADP + UTP in the cytosol. ATP:UDP phosphotransferase (EC 2.7.4.6), encoded by 47715_._156_._peg_._2662.
- H2O + ATP + L-Glutamine + UTP => ADP + Phosphate + L-Glutamate + CTP + 2 H+ in the cytosol. UTP:L-glutamine amido-ligase (ADP-forming) (EC 6.3.4.2), encoded by 47715_._156_._peg_._3053 or 47715_._156_._peg_._243.
- UTP + Cytidine <=> UDP + CMP + H+ in the cytosol. UTP:cytidine 5'-phosphotransferase (EC 2.7.1.48), encoded by 47715_._156_._peg_._2099.

Genes: 47715_._156_._peg_._2825, 47715_._156_._peg_._2662, 47715_._156_._peg_._1182, 47715_._156_._peg_._797, 47715_._156_._peg_._798, 47715_._156_._peg_._836, 47715_._156_._peg_._796, 47715_._156_._peg_._2376, 47715_._156_._peg_._2445, 47715_._156_._peg_._802, 47715_._156_._peg_._2099, 47715_._156_._peg_._1700, 47715_._156_._peg_._1257, 47715_._156_._peg_._1688, 47715_._156_._peg_._1996, 47715_._156_._peg_._806, 47715_._156_._peg_._1263, 47715_._156_._peg_._805, 47715_._156_._peg_._3053, 47715_._156_._peg_._243, 47715_._156_._peg_._803, 47715_._156_._peg_._800, 47715_._156_._peg_._801, 47715_._156_._peg_._2536, 47715_._156_._peg_._966, 47715_._156_._peg_._455, 47715_._156_._peg_._2191, 47715_._156_._peg_._2200, 47715_._156_._peg_._2357, 47715_._156_._peg_._820, 47715_._156_._peg_._821, 47715_._156_._peg_._2672, 47715_._156_._peg_._822, 47715_._156_._peg_._692, 47715_._156_._peg_._498, 47715_._156_._peg_._435, 47715_._156_._peg_._2015, 47715_._156_._peg_._1021, 47715_._156_._peg_._10, 47715_._156_._peg_._2322, 47715_._156_._peg_._2834

Subsystem: Pyrimidine metabolism